One subsystem of AGORA2 Escherichia coli EC4196, a genome-scale metabolic model of Escherichia coli EC4196, version 2.01: 205 reactions and 76 genes (part 1 of 2).

- 2-Acyl-1-(1-Alkenyl)-Sn-Glycero-3-Phosphate + Water ⇌ 1-Alkenyl-2-acylglycerol + 2 proton + hydrogenphosphate in the cytosol. 2-Acyl-1-(1-alkenyl)-sn-glycero-3-phosphate hydrolase, encoded by WP_001302045.1.
- 1-Alkenyl-2-acylglycerol + CDPcholine ⇌ Choline plasmalogen + CMP + proton in the cytosol. CDPcholine:1-alkenyl-2-acylglycerol cholinephosphotransferase, encoded by WP_001295633.1.
- 1-alkyl-sn-glycerol 3-phosphate(1-) + Acetyl-CoA + proton ⇌ 2-Acetyl-1-alkyl-sn-glycero-3-phosphate + Coenzyme A in the cytosol. Acetyl-CoA:1-alkyl-sn-glycero-3-phosphate 2-O-acetyltransferase, encoded by WP_000989419.1 or ECEC4196_RS15030.
- 14-methyl-hexa-decanoyl-ACP + Coenzyme A ⇌ acyl carrier protein + fa12coa,Anteiso-C17:0 CoA Anteisoheptadecanoyl-CoA in the cytosol. 14-methyl-hexa-decanoyl-ACP[acyl-carrier-protein] transferase (EC 2.3.1.180), encoded by ECEC4196_RS19300 or ECEC4196_RS20050 or ECEC4196_RS29810. MetaNetX MNXR53361.
- 2-methylbutanoyl-CoA(4-) + acyl carrier protein ⇌ 2-methylbutanoyl-ACP,2-methylbutyryl-ACP + Coenzyme A in the cytosol. 2-methylbutanoyl-CoA[acyl-carrier-protein] transferase (EC 2.3.1.180), encoded by ECEC4196_RS20050 or ECEC4196_RS19300 or ECEC4196_RS29810. MetaNetX MNXR53357.
- 12-methyl-tetra-decanoyl-ACP + Coenzyme A ⇌ acyl carrier protein + fa4coa,Anteiso-C15:0 CoA Anteisopentadecanoyl-CoA in the cytosol. 12-methyl-tetra-decanoyl-ACP[acyl-carrier-protein] transferase (EC 2.3.1.180), encoded by ECEC4196_RS29810 or ECEC4196_RS19300 or ECEC4196_RS20050. MetaNetX MNXR53360.
- acyl carrier protein + isobutyryl-CoA(4-) ⇌ 2-methylpropionyl-ACP,isobutyryl-ACP + Coenzyme A in the cytosol. 2-methylpropionyl-CoA[acyl-carrier-protein] transferase (EC 2.3.1.180), encoded by ECEC4196_RS29810 or ECEC4196_RS20050 or ECEC4196_RS19300. MetaNetX MNXR53359.
- 14-methyl-pentadecanoyl-ACP + Coenzyme A ⇌ acyl carrier protein + fa6coa,Iso-C16:0 CoA Isohexadecanoyl-CoA in the cytosol. 14-methyl-pentadecanoyl-ACP[acyl-carrier-protein] transferase (EC 2.3.1.180), encoded by ECEC4196_RS29810 or ECEC4196_RS20050 or ECEC4196_RS19300. MetaNetX MNXR53365.
- 15-methyl-hexa-decanoyl-ACP + Coenzyme A ⇌ acyl carrier protein + fa11coa, Iso-C17:0 CoA Isoheptadecanoyl-CoA in the cytosol. 15-methyl-hexa-decanoyl-ACP[acyl-carrier-protein] transferase (EC 2.3.1.180), encoded by ECEC4196_RS19300 or ECEC4196_RS20050 or ECEC4196_RS29810. MetaNetX MNXR53363.
- 13-methyl-tetra-decanoyl-ACP + Coenzyme A ⇌ acyl carrier protein + fa3coa,Iso-C15:0 CoA Isopentadecanoyl-CoA in the cytosol. 13-methyl-tetra-decanoyl-ACP[acyl-carrier-protein] transferase (EC 2.3.1.180), encoded by ECEC4196_RS29810 or ECEC4196_RS19300 or ECEC4196_RS20050. MetaNetX MNXR53362.
- 12-methyl-tridecanoyl-ACP + Coenzyme A ⇌ acyl carrier protein + fa1coa,Iso-C14:0 CoA Isotetradecanoyl-CoA in the cytosol. 12-methyl-tridecanoyl-ACP[acyl-carrier-protein] transferase (EC 2.3.1.180), encoded by ECEC4196_RS29810 or ECEC4196_RS20050 or ECEC4196_RS19300. MetaNetX MNXR53364.
- acyl carrier protein + Isovaleryl-CoA ⇌ 3-methylbutanoyl-ACP,isovaleryl-ACP + Coenzyme A in the cytosol. 3-methylbutanoyl-CoA[acyl-carrier-protein] transferase (EC 2.3.1.180), encoded by ECEC4196_RS29810 or ECEC4196_RS20050 or ECEC4196_RS19300. MetaNetX MNXR53358.
- Coenzyme A + Palmitoyl-ACP (n-C16:0ACP) ⇌ acyl carrier protein + Palmitoyl-CoA (n-C16:0CoA) in the cytosol. hexadecanoyl-ACP[acyl-carrier-protein] transferase (EC 2.3.1.180), encoded by ECEC4196_RS19300 or ECEC4196_RS20050 or ECEC4196_RS29810. MetaNetX MNXR78083.
- Coenzyme A + Octadecanoyl-ACP (n-C18:0ACP) ⇌ acyl carrier protein + Stearoyl-CoA (n-C18:0CoA) in the cytosol. stearyl-ACP[acyl-carrier-protein] transferase (EC 2.3.1.180), encoded by ECEC4196_RS19300 or ECEC4196_RS20050 or ECEC4196_RS29810. MetaNetX MNXR53368.
- Coenzyme A + Myristoyl-ACP (n-C14:0ACP) ⇌ acyl carrier protein + Tetradecanoyl-CoA (n-C14:0CoA) in the cytosol. tetradecanoyl-ACP[acyl-carrier-protein] transferase (EC 2.3.1.180), encoded by ECEC4196_RS29810 or ECEC4196_RS20050 or ECEC4196_RS19300. MetaNetX MNXR53366.
- 1-tetradecanoyl-sn-glycerol 3-phosphate + Tetradecanoyl-CoA (n-C14:0CoA) → Coenzyme A + 1,2-ditetradecanoyl-sn-glycerol 3-phosphate in the cytosol. myristoyl-1-acylglycerol-3-phosphate O-acyltransferase (EC 2.3.1.51), encoded by ECEC4196_RS07440 or WP_000965712.1. MetaNetX MNXR94333.
- CTP + proton + 1,2-ditetradecanoyl-sn-glycerol 3-phosphate → CDP-1,2-ditetradecanoylglycerol + Diphosphate in the cytosol. CDP-diacylglycerol synthetase (n-C14:0) (EC 2.7.7.41), encoded by ECEC4196_RS24695 or WP_000922446.1 or ECEC4196_RS16880 or WP_000890958.1. MetaNetX MNXR82152.
- CDP-1,2-ditetradecanoylglycerol + Water → CMP + 2 proton + 1,2-ditetradecanoyl-sn-glycerol 3-phosphate in the cytosol. CDP-Diacylglycerol pyrophostatase (n-C14:0) (EC 3.6.1.26), encoded by WP_000708998.1 or ECEC4196_RS02820. MetaNetX MNXR81884.
- CDP-1,2-ditetradecanoylglycerol + Glycerol 3-phosphate → CMP + proton + Phosphatidylglycerophosphate (ditetradecanoyl, n-C14:0) in the cytosol. Phosphatidylglycerol synthase (n-C14:0) (EC 2.7.8.5), encoded by ECEC4196_RS16885 or WP_001160187.1 or ECEC4196_RS14020. MetaNetX MNXR69693.
- Water + Phosphatidylglycerophosphate (ditetradecanoyl, n-C14:0) → Phosphatidylglycerol (ditetradecanoyl, n-C14:0) + hydrogenphosphate in the cytosol. phosphatidylglycerol phosphate phosphatase (n-C14:0) (EC 3.1.3.27), encoded by (WP_000154043.1 or ECEC4196_RS23360) or (ECEC4196_RS17315 or WP_001256538.1). MetaNetX MNXR94243.
- 2 Phosphatidylglycerol (ditetradecanoyl, n-C14:0) ⇌ cardiolipin (tetratetradecanoyl, n-C14:0) + Glycerol in the cytosol. myristoyl-cardiolipin synthase (EC 2.7.8.-), encoded by ECEC4196_RS18020 or ECEC4196_RS21335. MetaNetX MNXR94338.
- 2 Phosphatidylglycerol (dihexadecanoyl, n-C16:0) ⇌ cardiolipin (tetrahexadecanoyl, n-C16:0) + Glycerol in the cytosol. palmitoyl-cardiolipin synthase (EC 2.7.8.-), encoded by ECEC4196_RS18020 or ECEC4196_RS21335. MetaNetX MNXR80553.
- 2 Phosphatidylglycerol (dioctadecanoyl, n-C18:0) ⇌ cardiolipin (tetraoctadecanoyl, n-C18:0) + Glycerol in the cytosol. stearoyl-cardiolipin synthase (EC 2.7.8.-), encoded by ECEC4196_RS18020 or ECEC4196_RS21335. MetaNetX MNXR80555.
- 2 Phosphatidylglycerol (12-methyl-tetradecanoyl, anteiso-C15) ⇌ cardiolipin (12-methyl-tetradecanoyl, anteiso-C15) + Glycerol in the cytosol. anteisopentadecanoyl-cardiolipin synthase (EC 2.7.8.-), encoded by ECEC4196_RS21335 or ECEC4196_RS18020. MetaNetX MNXR80560.
- 2 Phosphatidylglycerol (14-methyl-hexadecanoyl, anteiso-C17) ⇌ cardiolipin (14-methyl-hexadecanoyl, anteiso-C17) + Glycerol in the cytosol. anteisoheptadecanoyl-cardiolipin synthase (EC 2.7.8.-), encoded by ECEC4196_RS21335 or ECEC4196_RS18020. MetaNetX MNXR80557.
- 2 Phosphatidylglycerol (12-methyltridecanoyl, iso-C14) ⇌ cardiolipin (12-methyl-tridecanoyl, iso-C14) + Glycerol in the cytosol. isotetradecanoyl-cardiolipin synthase (EC 2.7.8.-), encoded by ECEC4196_RS18020 or ECEC4196_RS21335. MetaNetX MNXR80558.
- 2 Phosphatidylglycerol (13-methyltetradecanoyl, iso-C15) ⇌ cardiolipin (13-methyl-tetradecanoyl, iso-C15) + Glycerol in the cytosol. isopentadecanoyl-cardiolipin synthase (EC 2.7.8.-), encoded by ECEC4196_RS18020 or ECEC4196_RS21335. MetaNetX MNXR80559.
- 2 Phosphatidylglycerol (14-methylpentadecanoyl, iso-C16) ⇌ cardiolipin (14-methyl-pentadecanoyl, iso-C16) + Glycerol in the cytosol. isohexadecanoyl-cardiolipin synthase (EC 2.7.8.-), encoded by ECEC4196_RS18020 or ECEC4196_RS21335. MetaNetX MNXR80561.
- 2 Phosphatidylglycerol (15-methyl-hexadecanoyl, iso-C17) ⇌ cardiolipin (15-methyl-hexadecanoyl, iso-C17) + Glycerol in the cytosol. isoheptadecanoyl-cardiolipin synthase (EC 2.7.8.-), encoded by ECEC4196_RS18020 or ECEC4196_RS21335. MetaNetX MNXR80556.
- Glycerol + Nicotinamide adenine dinucleotide → glycerone + proton + Nicotinamide adenine dinucleotide - reduced in the cytosol. Glycerol dehydrogenase (EC 1.1.1.6), encoded by (ECEC4196_RS22510 or ECEC4196_RS02660 or WP_000374012.1) or (WP_000374012.1 or ECEC4196_RS02660 or ECEC4196_RS22510). MetaNetX MNXR69172.
- ATP + Glycerol → ADP + Glycerol 3-phosphate + proton in the cytosol. Glycerol Kinase (EC 2.7.1.30), encoded by WP_000136788.1 or ECEC4196_RS02780. Rhea 21647; KEGG R00847; MetaNetX MNXR100348.
- Dodecanoyl-ACP (n-C12:0ACP) + Glycerol 3-phosphate → 1-acyl-sn-glycerol 3-phosphate(2-) + acyl carrier protein in the cytosol. glycerol-3-phosphate acyltransferase (C12:0) (EC 2.3.1.15), encoded by (WP_001272796.1 or ECEC4196_RS02180) or (ECEC4196_RS19310 and ECEC4196_RS07250). MetaNetX MNXR55513.
- 1-acyl-sn-glycerol 3-phosphate(2-) + Dodecanoyl-ACP (n-C12:0ACP) → acyl carrier protein + 1,2-didodecanoyl-sn-glycerol 3-phosphate in the cytosol. 1-tetradecanoyl-sn-glycerol 3-phosphate O-acyltransferase (n-C12:0) (EC 2.3.1.51), encoded by WP_000965712.1 or ECEC4196_RS07440. MetaNetX MNXR68311.
- CTP + proton + 1,2-didodecanoyl-sn-glycerol 3-phosphate → CDP-1,2-didodecanoylglycerol + Diphosphate in the cytosol. CDP-diacylglycerol synthetase (n-C12:0) (EC 2.7.7.41), encoded by ECEC4196_RS16880 or WP_000922446.1 or ECEC4196_RS24695 or WP_000890958.1. MetaNetX MNXR68647.
- CDP-1,2-didodecanoylglycerol + Water → CMP + 2 proton + 1,2-didodecanoyl-sn-glycerol 3-phosphate in the cytosol. CDP-Diacylglycerol pyrophostatase (n-C12:0) (EC 3.6.1.26), encoded by WP_000708998.1 or ECEC4196_RS02820. MetaNetX MNXR68488.
- CDP-1,2-didodecanoylglycerol + Glycerol 3-phosphate → CMP + proton + Phosphatidylglycerophosphate (didodecanoyl, n-C12:0) in the cytosol. Phosphatidylglycerol synthase (n-C12:0) (EC 2.7.8.5), encoded by WP_001160187.1 or ECEC4196_RS16885 or ECEC4196_RS14020. MetaNetX MNXR69692.
- Water + Phosphatidylglycerophosphate (didodecanoyl, n-C12:0) → Phosphatidylglycerol (didodecanoyl, n-C12:0) + hydrogenphosphate in the cytosol. phosphatidylglycerol phosphate phosphatase (n-C14:0) (EC 3.1.3.27), encoded by (WP_000154043.1 or ECEC4196_RS23360) or (ECEC4196_RS17315 or WP_001256538.1). MetaNetX MNXR69680.
- CDP-1,2-didodecanoylglycerol + L-serine → CMP + proton + phosphatidylserine (didodecanoyl, n-C12:0) in the cytosol. Phosphatidylserine syntase (n-C12:0) (EC 2.7.8.8), encoded by ECEC4196_RS09500. MetaNetX MNXR69812.
- proton + phosphatidylserine (didodecanoyl, n-C12:0) → Carbon dioxide + phosphatidylethanolamine (didodecanoyl, n-C12:0) in the cytosol. Phosphatidylserine decarboxylase (n-C12:0) (EC 4.1.1.65), encoded by ECEC4196_RS01510. MetaNetX MNXR84034.
- 1-acyl-sn-glycerol 3-phosphate(2-) + Water → laurate + Glycerol 3-phosphate + proton in the cytosol. Lysophospholipase L1 (2-acylglycerophosphotidate, n-C12:0) (EC 3.1.1.5), encoded by WP_000487652.1 or ECEC4196_RS03270. MetaNetX MNXR3269.
- Glycerol 3-phosphate + Myristoyl-ACP (n-C14:0ACP) → 1-tetradecanoyl-sn-glycerol 3-phosphate + acyl carrier protein in the cytosol. glycerol-3-phosphate acyltransferase (C14:0) (EC 2.3.1.15), encoded by (ECEC4196_RS02180 or WP_001272796.1) or (ECEC4196_RS19310 and ECEC4196_RS07250). MetaNetX MNXR69065.
- 1-tetradecanoyl-sn-glycerol 3-phosphate + Myristoyl-ACP (n-C14:0ACP) → acyl carrier protein + 1,2-ditetradecanoyl-sn-glycerol 3-phosphate in the cytosol. 1-tetradecanoyl-sn-glycerol 3-phosphate O-acyltransferase (n-C14:0) (EC 2.3.1.51), encoded by WP_000965712.1 or ECEC4196_RS07440. MetaNetX MNXR81582.
- 1-tetradecanoyl-sn-glycerol 3-phosphate + Water → Glycerol 3-phosphate + proton + tetradecanoate (n-C14:0) in the cytosol. Lysophospholipase L1 (2-acylglycerophosphotidate, n-C14:0) (EC 3.1.1.5), encoded by WP_000487652.1 or ECEC4196_RS03270. MetaNetX MNXR3270.
- Glycerol 3-phosphate + cis-tetradec-7-enoyl-[acyl-carrier protein] (n-C14:1) → 1-tetradec-7-enoyl-sn-glycerol 3-phosphate + acyl carrier protein in the cytosol. glycerol-3-phosphate acyltransferase (C14:1) (EC 2.3.1.15), encoded by (WP_001272796.1 or ECEC4196_RS02180) or (ECEC4196_RS19310 and ECEC4196_RS07250). MetaNetX MNXR69066.
- 1-tetradec-7-enoyl-sn-glycerol 3-phosphate + cis-tetradec-7-enoyl-[acyl-carrier protein] (n-C14:1) → acyl carrier protein + 1,2-ditetradec-7-enoyl-sn-glycerol 3-phosphate in the cytosol. 1-tetradec-7-enoyl-sn-glycerol 3-phosphate O-acyltransferase (n-C14:1) (EC 2.3.1.51), encoded by WP_000965712.1 or ECEC4196_RS07440. MetaNetX MNXR68313.
- CTP + proton + 1,2-ditetradec-7-enoyl-sn-glycerol 3-phosphate → CDP-1,2-ditetradec-7-enoylglycerol + Diphosphate in the cytosol. CDP-diacylglycerol synthetase (n-C14:1) (EC 2.7.7.41), encoded by WP_000890958.1 or ECEC4196_RS24695 or WP_000922446.1 or ECEC4196_RS16880. MetaNetX MNXR68649.
- CDP-1,2-ditetradec-7-enoylglycerol + Water → CMP + 2 proton + 1,2-ditetradec-7-enoyl-sn-glycerol 3-phosphate in the cytosol. CDP-Diacylglycerol pyrophostatase (n-C14:1) (EC 3.6.1.26), encoded by ECEC4196_RS02820 or WP_000708998.1. MetaNetX MNXR68490.
- CDP-1,2-ditetradec-7-enoylglycerol + Glycerol 3-phosphate → CMP + proton + Phosphatidylglycerophosphate (ditetradec-7-enoyl, n-C14:1) in the cytosol. Phosphatidylglycerol synthase (n-C14:1) (EC 2.7.8.5), encoded by ECEC4196_RS14020 or WP_001160187.1 or ECEC4196_RS16885. MetaNetX MNXR69694.
- Water + Phosphatidylglycerophosphate (ditetradec-7-enoyl, n-C14:1) → Phosphatidylglycerol (ditetradec-7-enoyl, n-C14:1) + hydrogenphosphate in the cytosol. phosphatidylglycerol phosphate phosphatase (n-C14:1) (EC 3.1.3.27), encoded by (ECEC4196_RS23360 or WP_000154043.1) or (ECEC4196_RS17315 or WP_001256538.1). MetaNetX MNXR94244.
- CDP-1,2-ditetradec-7-enoylglycerol + L-serine → CMP + proton + phosphatidylserine (ditetradec-7-enoyl, n-C14:1) in the cytosol. Phosphatidylserine syntase (n-C14:1) (EC 2.7.8.8), encoded by ECEC4196_RS09500. MetaNetX MNXR69814.
- proton + phosphatidylserine (ditetradec-7-enoyl, n-C14:1) → Carbon dioxide + phosphatidylethanolamine (ditetradec-7-enoyl, n-C14:1) in the cytosol. Phosphatidylserine decarboxylase (n-C14:1) (EC 4.1.1.65), encoded by ECEC4196_RS01510. MetaNetX MNXR94266.
- 1-tetradec-7-enoyl-sn-glycerol 3-phosphate + Water → Glycerol 3-phosphate + proton + tetradecenoate (n-C14:1) in the cytosol. Lysophospholipase L1 (2-acylglycerophosphotidate, n-C14:1) (EC 3.1.1.5), encoded by WP_000487652.1 or ECEC4196_RS03270. MetaNetX MNXR69333.
- Glycerol 3-phosphate + Palmitoyl-ACP (n-C16:0ACP) → 1-hexadecanoyl-sn-glycerol 3-phosphate + acyl carrier protein in the cytosol. glycerol-3-phosphate acyltransferase (C16:0) (EC 2.3.1.15), encoded by (ECEC4196_RS02180 or WP_001272796.1) or (ECEC4196_RS07250 and ECEC4196_RS19310). MetaNetX MNXR69067.
- 1-hexadecanoyl-sn-glycerol 3-phosphate + Palmitoyl-CoA (n-C16:0CoA) → Coenzyme A + 1,2-dihexadecanoyl-sn-glycerol 3-phosphate in the cytosol. palmitoyl-1-acylglycerol-3-phosphate O-acyltransferase (EC 2.3.1.51), encoded by ECEC4196_RS07440 or WP_000965712.1. MetaNetX MNXR94332.
- CTP + proton + 1,2-dihexadecanoyl-sn-glycerol 3-phosphate → CDP-1,2-dihexadecanoylglycerol + Diphosphate in the cytosol. CDP-diacylglycerol synthetase (n-C16:0) (EC 2.7.7.41), encoded by WP_000922446.1 or ECEC4196_RS16880 or ECEC4196_RS24695 or WP_000890958.1. MetaNetX MNXR82153.
- CDP-1,2-dihexadecanoylglycerol + Water → CMP + 2 proton + 1,2-dihexadecanoyl-sn-glycerol 3-phosphate in the cytosol. CDP-Diacylglycerol pyrophostatase (n-C16:0) (EC 3.6.1.26), encoded by WP_000708998.1 or ECEC4196_RS02820. MetaNetX MNXR81885.
- CDP-1,2-dihexadecanoylglycerol + Glycerol 3-phosphate → CMP + proton + Phosphatidylglycerophosphate (dihexadecanoyl, n-C16:0) in the cytosol. Phosphatidylglycerol synthase (n-C16:0) (EC 2.7.8.5), encoded by ECEC4196_RS14020 or WP_001160187.1 or ECEC4196_RS16885. MetaNetX MNXR69695.
- Water + Phosphatidylglycerophosphate (dihexadecanoyl, n-C16:0) → Phosphatidylglycerol (dihexadecanoyl, n-C16:0) + hydrogenphosphate in the cytosol. phosphatidylglycerol phosphate phosphatase (n-C16:0) (EC 3.1.3.27), encoded by (ECEC4196_RS23360 or WP_000154043.1) or (WP_001256538.1 or ECEC4196_RS17315). MetaNetX MNXR69683.
- CDP-1,2-dihexadecanoylglycerol + L-serine → CMP + proton + phosphatidylserine (dihexadecanoyl, n-C16:0) in the cytosol. Phosphatidylserine syntase (n-C16:0) (EC 2.7.8.8), encoded by ECEC4196_RS09500. MetaNetX MNXR69815.
- proton + phosphatidylserine (dihexadecanoyl, n-C16:0) → Carbon dioxide + phosphatidylethanolamine (dihexadecanoyl, n-C16:0) in the cytosol. Phosphatidylserine decarboxylase (n-C16:0) (EC 4.1.1.65), encoded by ECEC4196_RS01510. MetaNetX MNXR69804.
- 1-hexadecanoyl-sn-glycerol 3-phosphate + Palmitoyl-ACP (n-C16:0ACP) → acyl carrier protein + 1,2-dihexadecanoyl-sn-glycerol 3-phosphate in the cytosol. 1-hexadecanoyl-sn-glycerol 3-phosphate O-acyltransferase (n-C16:0) (EC 2.3.1.51), encoded by WP_000965712.1 or ECEC4196_RS07440. MetaNetX MNXR81583.
- 1-hexadecanoyl-sn-glycerol 3-phosphate + Water → Glycerol 3-phosphate + proton + Hexadecanoate (n-C16:0) in the cytosol. Lysophospholipase L1 (2-acylglycerophosphotidate, n-C16:0) (EC 3.1.1.5), encoded by WP_000487652.1 or ECEC4196_RS03270. MetaNetX MNXR69334.
- Glycerol 3-phosphate + cis-hexadec-9-enoyl-[acyl-carrier protein] (n-C16:1) → 1-hexadec-9-enoyl-sn-glycerol 3-phosphate + acyl carrier protein in the cytosol. glycerol-3-phosphate acyltransferase (C16:1) (EC 2.3.1.15), encoded by (WP_001272796.1 or ECEC4196_RS02180) or (ECEC4196_RS07250 and ECEC4196_RS19310). MetaNetX MNXR82925.
- 1-hexadec-9-enoyl-sn-glycerol 3-phosphate + cis-hexadec-9-enoyl-[acyl-carrier protein] (n-C16:1) → acyl carrier protein + 1,2-dihexadec-9-enoyl-sn-glycerol 3-phosphate in the cytosol. 1-hexadec-7-enoyl-sn-glycerol 3-phosphate O-acyltransferase (n-C16:1) (EC 2.3.1.51), encoded by ECEC4196_RS07440 or WP_000965712.1. MetaNetX MNXR81585.
- CTP + proton + 1,2-dihexadec-9-enoyl-sn-glycerol 3-phosphate → CDP-1,2-dihexadec-9-enoylglycerol + Diphosphate in the cytosol. CDP-diacylglycerol synthetase (n-C16:1) (EC 2.7.7.41), encoded by WP_000922446.1 or ECEC4196_RS16880 or ECEC4196_RS24695 or WP_000890958.1. MetaNetX MNXR68652.
- CDP-1,2-dihexadec-9-enoylglycerol + Water → CMP + 2 proton + 1,2-dihexadec-9-enoyl-sn-glycerol 3-phosphate in the cytosol. CDP-Diacylglycerol pyrophostatase (n-C16:1) (EC 3.6.1.26), encoded by WP_000708998.1 or ECEC4196_RS02820. MetaNetX MNXR68493.
- CDP-1,2-dihexadec-9-enoylglycerol + Glycerol 3-phosphate → CMP + proton + Phosphatidylglycerophosphate (dihexadec-9-enoyl, n-C16:1) in the cytosol. Phosphatidylglycerol synthase (n-C16:1) (EC 2.7.8.5), encoded by ECEC4196_RS14020 or WP_001160187.1 or ECEC4196_RS16885. MetaNetX MNXR69697.
- Water + Phosphatidylglycerophosphate (dihexadec-9-enoyl, n-C16:1) → Phosphatidylglycerol (dihexadec-9-enoyl, n-C16:1) + hydrogenphosphate in the cytosol. phosphatidylglycerol phosphate phosphatase (n-C16:1) (EC 3.1.3.27), encoded by (WP_000154043.1 or ECEC4196_RS23360) or (WP_001256538.1 or ECEC4196_RS17315). MetaNetX MNXR69685.
- CDP-1,2-dihexadec-9-enoylglycerol + L-serine → CMP + proton + phosphatidylserine (dihexadec-9-enoyl, n-C16:1) in the cytosol. Phosphatidylserine syntase (n-C16:1) (EC 2.7.8.8), encoded by ECEC4196_RS09500. MetaNetX MNXR69816.
- proton + phosphatidylserine (dihexadec-9-enoyl, n-C16:1) → Carbon dioxide + phosphatidylethanolamine (dihexadec-9enoyl, n-C16:1) in the cytosol. Phosphatidylserine decarboxylase (n-C16:1) (EC 4.1.1.65), encoded by ECEC4196_RS01510. MetaNetX MNXR84036.
- 1-hexadec-9-enoyl-sn-glycerol 3-phosphate + Water → Glycerol 3-phosphate + proton + Hexadecenoate (n-C16:1) in the cytosol. Lysophospholipase L1 (2-acylglycerophosphotidate, n-C16:1) (EC 3.1.1.5), encoded by ECEC4196_RS03270 or WP_000487652.1. MetaNetX MNXR80380.
- Glycerol 3-phosphate + Octadecanoyl-ACP (n-C18:0ACP) → 1-octadecanoyl-sn-glycerol 3-phosphate + acyl carrier protein in the cytosol. glycerol-3-phosphate acyltransferase (C18:0) (EC 2.3.1.15), encoded by (ECEC4196_RS02180 or WP_001272796.1) or (ECEC4196_RS07250 and ECEC4196_RS19310). MetaNetX MNXR82926.
- 1-octadecanoyl-sn-glycerol 3-phosphate + Stearoyl-CoA (n-C18:0CoA) → Coenzyme A + 1,2-dioctadecanoyl-sn-glycerol 3-phosphate in the cytosol. stearoyl-1-acylglycerol-3-phosphate O-acyltransferase (EC 2.3.1.51), encoded by ECEC4196_RS07440 or WP_000965712.1. MetaNetX MNXR94334.
- CTP + proton + 1,2-dioctadecanoyl-sn-glycerol 3-phosphate → CDP-1,2-dioctadecanoylglycerol + Diphosphate in the cytosol. CDP-diacylglycerol synthetase (n-C18:0) (EC 2.7.7.41), encoded by WP_000890958.1 or ECEC4196_RS16880 or WP_000922446.1 or ECEC4196_RS24695. MetaNetX MNXR82154.
- CDP-1,2-dioctadecanoylglycerol + Water → CMP + 2 proton + 1,2-dioctadecanoyl-sn-glycerol 3-phosphate in the cytosol. CDP-Diacylglycerol pyrophostatase (n-C18:0) (EC 3.6.1.26), encoded by ECEC4196_RS02820 or WP_000708998.1. MetaNetX MNXR81886.
- CDP-1,2-dioctadecanoylglycerol + Glycerol 3-phosphate → CMP + proton + Phosphatidylglycerophosphate (dioctadecanoyl, n-C18:0) in the cytosol. Phosphatidylglycerol synthase (n-C18:0) (EC 2.7.8.5), encoded by ECEC4196_RS14020 or ECEC4196_RS16885 or WP_001160187.1. MetaNetX MNXR69698.
- Water + Phosphatidylglycerophosphate (dioctadecanoyl, n-C18:0) → Phosphatidylglycerol (dioctadecanoyl, n-C18:0) + hydrogenphosphate in the cytosol. phosphatidylglycerol phosphate phosphatase (n-C18:0) (EC 3.1.3.27), encoded by (ECEC4196_RS23360 or WP_000154043.1) or (WP_001256538.1 or ECEC4196_RS17315). MetaNetX MNXR69686.
- CDP-1,2-dioctadecanoylglycerol + L-serine → CMP + proton + phosphatidylserine (dioctadecanoyl, n-C18:0) in the cytosol. Phosphatidylserine syntase (n-C18:0) (EC 2.7.8.8), encoded by ECEC4196_RS09500. MetaNetX MNXR69817.
- proton + phosphatidylserine (dioctadecanoyl, n-C18:0) → Carbon dioxide + phosphatidylethanolamine (dioctadecanoyl, n-C18:0) in the cytosol. Phosphatidylserine decarboxylase (n-C18:0) (EC 4.1.1.65), encoded by ECEC4196_RS01510. MetaNetX MNXR69806.
- 1-octadecanoyl-sn-glycerol 3-phosphate + Octadecanoyl-ACP (n-C18:0ACP) → acyl carrier protein + 1,2-dioctadecanoyl-sn-glycerol 3-phosphate in the cytosol. 1-octadecanoyl-sn-glycerol 3-phosphate O-acyltransferase (n-C18:0) (EC 2.3.1.51), encoded by WP_000965712.1 or ECEC4196_RS07440. MetaNetX MNXR81586.
- 1-octadecanoyl-sn-glycerol 3-phosphate + Water → Glycerol 3-phosphate + proton + octadecanoate (n-C18:0) in the cytosol. Lysophospholipase L1 (2-acylglycerophosphotidate, n-C18:0) (EC 3.1.1.5), encoded by WP_000487652.1 or ECEC4196_RS03270. MetaNetX MNXR69336.
- Glycerol 3-phosphate + cis-octadec-11-enoyl-[acyl-carrier protein] (n-C18:1) → 1-octadec-11-enoyl-sn-glycerol 3-phosphate + acyl carrier protein in the cytosol. glycerol-3-phosphate acyltransferase (C18:1) (EC 2.3.1.15), encoded by (ECEC4196_RS02180 or WP_001272796.1) or (ECEC4196_RS07250 and ECEC4196_RS19310). MetaNetX MNXR82928.
- 1-octadec-11-enoyl-sn-glycerol 3-phosphate + cis-octadec-11-enoyl-[acyl-carrier protein] (n-C18:1) → acyl carrier protein + 1,2-dioctadec-11-enoyl-sn-glycerol 3-phosphate in the cytosol. 1-octadec-7-enoyl-sn-glycerol 3-phosphate O-acyltransferase (n-C18:1) (EC 2.3.1.51), encoded by WP_000965712.1 or ECEC4196_RS07440. MetaNetX MNXR81588.
- CTP + proton + 1,2-dioctadec-11-enoyl-sn-glycerol 3-phosphate → CDP-1,2-dioctadec-11-enoylglycerol + Diphosphate in the cytosol. CDP-diacylglycerol synthetase (n-C18:1) (EC 2.7.7.41), encoded by ECEC4196_RS24695 or ECEC4196_RS16880 or WP_000922446.1 or WP_000890958.1. MetaNetX MNXR68654.
- CDP-1,2-dioctadec-11-enoylglycerol + Water → CMP + 2 proton + 1,2-dioctadec-11-enoyl-sn-glycerol 3-phosphate in the cytosol. CDP-Diacylglycerol pyrophostatase (n-C18:1) (EC 3.6.1.26), encoded by ECEC4196_RS02820 or WP_000708998.1. MetaNetX MNXR68495.
- CDP-1,2-dioctadec-11-enoylglycerol + Glycerol 3-phosphate → CMP + proton + Phosphatidylglycerophosphate (dioctadec-11-enoyl, n-C18:1) in the cytosol. Phosphatidylglycerol synthase (n-C18:1) (EC 2.7.8.5), encoded by ECEC4196_RS16885 or WP_001160187.1 or ECEC4196_RS14020. MetaNetX MNXR69699.
- Water + Phosphatidylglycerophosphate (dioctadec-11-enoyl, n-C18:1) → Phosphatidylglycerol (dioctadec-11-enoyl, n-C18:1) + hydrogenphosphate in the cytosol. phosphatidylglycerol phosphate phosphatase (n-C18:1) (EC 3.1.3.27), encoded by (ECEC4196_RS23360 or WP_000154043.1) or (WP_001256538.1 or ECEC4196_RS17315). MetaNetX MNXR69687.
- CDP-1,2-dioctadec-11-enoylglycerol + L-serine → CMP + proton + phosphatidylserine (dioctadec-11-enoyl, n-C18:1) in the cytosol. Phosphatidylserine syntase (n-C18:1) (EC 2.7.8.8), encoded by ECEC4196_RS09500. MetaNetX MNXR69818.
- proton + phosphatidylserine (dioctadec-11-enoyl, n-C18:1) → Carbon dioxide + phosphatidylethanolamine (dioctadec-11-enoyl, n-C18:1) in the cytosol. Phosphatidylserine decarboxylase (n-C18:1) (EC 4.1.1.65), encoded by ECEC4196_RS01510. MetaNetX MNXR69807.
- 1-octadec-11-enoyl-sn-glycerol 3-phosphate + Water → Glycerol 3-phosphate + proton + octadecenoate (n-C18:1) in the cytosol. Lysophospholipase L1 (2-acylglycerophosphotidate, n-C18:1) (EC 3.1.1.5), encoded by ECEC4196_RS03270 or WP_000487652.1. MetaNetX MNXR69337.
- fa4coa,Anteiso-C15:0 CoA Anteisopentadecanoyl-CoA + Glycerol 3-phosphate + proton → 1-anteisopentadecanoyl-sn-glycerol 3-phosphate (12-methyl-tetradecanoyl, anteiso-C15) + Coenzyme A in the cytosol. anteisopentadecanoyl-glycerol-3-phosphate O-acyltransferase (EC 2.3.1.15), encoded by (WP_001272796.1 or ECEC4196_RS02180) or (ECEC4196_RS07250 and ECEC4196_RS19310). MetaNetX MNXR28666.
- 1-anteisopentadecanoyl-sn-glycerol 3-phosphate (12-methyl-tetradecanoyl, anteiso-C15) + fa4coa,Anteiso-C15:0 CoA Anteisopentadecanoyl-CoA → Coenzyme A + proton + 1,2-dianteisopentadecanoyl-sn-glycerol 3-phosphate (12-methyl-tetradecanoyl, anteiso-C15) in the cytosol. anteisopentadecanoyl-1-acylglycerol-3-phosphate O-acyltransferase (EC 2.3.1.51), encoded by WP_000965712.1 or ECEC4196_RS07440. MetaNetX MNXR28675.
- CTP + proton + 1,2-dianteisopentadecanoyl-sn-glycerol 3-phosphate (12-methyl-tetradecanoyl, anteiso-C15) → CDP-1,2-dianteisopentadecanoylglycerol (12-methyl-tetradecanoyl, anteiso-C15) + Diphosphate in the cytosol. anteisopentadecanoyl-phosphatidate cytidylyltransferase (EC 2.7.7.41), encoded by WP_000922446.1 or ECEC4196_RS16880 or ECEC4196_RS24695 or WP_000890958.1. MetaNetX MNXR80505.
- CDP-1,2-dianteisopentadecanoylglycerol (12-methyl-tetradecanoyl, anteiso-C15) + Glycerol 3-phosphate → CMP + proton + Phosphatidylglycerophosphate (12-methyl-tetradecanoyl, anteiso-C15) in the cytosol. anteisopentadecanoyl-CDPdiacylglycerolsn-glycerol-3-phosphate 3-phosphatidyltransferase (EC 2.7.8.5), encoded by ECEC4196_RS16885 or WP_001160187.1 or ECEC4196_RS14020. MetaNetX MNXR28720.
- Water + Phosphatidylglycerophosphate (12-methyl-tetradecanoyl, anteiso-C15) → Phosphatidylglycerol (12-methyl-tetradecanoyl, anteiso-C15) + hydrogenphosphate in the cytosol. anteisopentadecanoyl-Phosphatidylglycerophosphate phosphohydrolase (EC 3.1.3.27), encoded by (WP_000154043.1 or ECEC4196_RS23360) or (ECEC4196_RS17315 or WP_001256538.1). MetaNetX MNXR28726.
- CDP-1,2-dianteisopentadecanoylglycerol (12-methyl-tetradecanoyl, anteiso-C15) + L-serine → CMP + proton + Phosphatidylserine (12-methyl-tetradecanoyl, anteiso-C15) in the cytosol. anteisopentadecanoyl-CDPdiacylglycerol-serine O-phosphatidyltransferase (EC 2.7.8.8), encoded by ECEC4196_RS09500. MetaNetX MNXR28687.
- proton + Phosphatidylserine (12-methyl-tetradecanoyl, anteiso-C15) → Carbon dioxide + Phosphatidylethanolamine (12-methyl-tetradecanoyl, anteiso-C15) in the cytosol. anteisopentadecanoyl-phosphatidylserine decarboxylase (EC 4.1.1.65), encoded by ECEC4196_RS01510. MetaNetX MNXR28693.
- fa12coa,Anteiso-C17:0 CoA Anteisoheptadecanoyl-CoA + Glycerol 3-phosphate → 1-anteisoheptadecanoyl-sn-glycerol 3-phosphate (14-methyl-hexadecanoyl, anteiso-C17) + Coenzyme A in the cytosol. anteisoheptadecanoyl-glycerol-3-phosphate O-acyltransferase (EC 2.3.1.15), encoded by (ECEC4196_RS02180 or WP_001272796.1) or (ECEC4196_RS19310 and ECEC4196_RS07250). MetaNetX MNXR28663.
- 1-anteisoheptadecanoyl-sn-glycerol 3-phosphate (14-methyl-hexadecanoyl, anteiso-C17) + fa12coa,Anteiso-C17:0 CoA Anteisoheptadecanoyl-CoA → Coenzyme A + 1,2-dianteisoheptadecanoyl-sn-glycerol 3-phosphate (14-methyl-hexadecanoyl, anteiso-C17) in the cytosol. anteisoheptadecanoyl-1-acylglycerol-3-phosphate O-acyltransferase (EC 2.3.1.51), encoded by ECEC4196_RS07440 or WP_000965712.1. MetaNetX MNXR28671.
- CTP + proton + 1,2-dianteisoheptadecanoyl-sn-glycerol 3-phosphate (14-methyl-hexadecanoyl, anteiso-C17) → CDP-1,2-dianteisoheptadecanoylglycerol (14-methyl-hexadecanoyl, anteiso-C17) + Diphosphate in the cytosol. anteisoheptadecanoyl-phosphatidate cytidylyltransferase (EC 2.7.7.41), encoded by ECEC4196_RS24695 or ECEC4196_RS16880 or WP_000922446.1 or WP_000890958.1. MetaNetX MNXR80502.
- CDP-1,2-dianteisoheptadecanoylglycerol (14-methyl-hexadecanoyl, anteiso-C17) + Glycerol 3-phosphate → CMP + proton + Phosphatidylglycerophosphate (14-methyl-hexadecanoyl, anteiso-C17) in the cytosol. anteisoheptadecanoyl-CDPdiacylglycerolsn-glycerol-3-phosphate 3-phosphatidyltransferase (EC 2.7.8.5), encoded by ECEC4196_RS16885 or WP_001160187.1 or ECEC4196_RS14020. MetaNetX MNXR28717.
- Water + Phosphatidylglycerophosphate (14-methyl-hexadecanoyl, anteiso-C17) → Phosphatidylglycerol (14-methyl-hexadecanoyl, anteiso-C17) + hydrogenphosphate in the cytosol. anteisoheptadecanoyl-Phosphatidylglycerophosphate phosphohydrolase (EC 3.1.3.27), encoded by (WP_000154043.1 or ECEC4196_RS23360) or (WP_001256538.1 or ECEC4196_RS17315). MetaNetX MNXR28723.
- CDP-1,2-dianteisoheptadecanoylglycerol (14-methyl-hexadecanoyl, anteiso-C17) + L-serine → CMP + proton + Phosphatidylserine (14-methyl-hexadecanoyl, anteiso-C17) in the cytosol. anteisoheptadecanoyl-CDPdiacylglycerol-serine O-phosphatidyltransferase (EC 2.7.8.8), encoded by ECEC4196_RS09500. MetaNetX MNXR28684.
- proton + Phosphatidylserine (14-methyl-hexadecanoyl, anteiso-C17) → Carbon dioxide + Phosphatidylethanolamine (14-methyl-hexadecanoyl, anteiso-C17) in the cytosol. anteisoheptadecanoyl-phosphatidylserine decarboxylase (EC 4.1.1.65), encoded by ECEC4196_RS01510. MetaNetX MNXR28690.

Subsystem: Glycerophospholipid metabolism